Arginine and proline metabolism in Moraxella catarrhalis CO72
Subsystem of AGORA2 Moraxella catarrhalis CO72, a genome-scale metabolic model of Moraxella catarrhalis CO72, version 2.01. It holds 17 reactions and 16 genes.
Reactions are grouped by the subsystem they have in other AGORA2 strains.

1. 1-Pyrroline-4-hydroxy-2-carboxylate aminohydrolase (decyclizing), EC 3.5.4.22
   1-Pyrroline-4-hydroxy-2-carboxylate + H2O + H+ <=> 2,5-Dioxopentanoate + Ammonium  (cytoplasm)
   Genes: E9W_RS05090
   MetaNetX MNXR93752

2. 5-deoxyadenosine nuclosidase
   5-Deoxyadenosine + H2O => 5-deoxyribose + Adenine  (cytoplasm)

3. Arginine deiminase, EC 3.5.3.6
   L-arginine + H2O => L-citrulline + Ammonium  (cytoplasm)
   MetaNetX MNXR81722

4. Arginine racemase
   L-arginine <=> D-arginine  (cytoplasm)
   Genes: E9W_RS00165

5. Carbamate kinase, EC 2.7.2.2
   ATP + CO2 + Ammonium <=> ADP + Carbamoyl phosphate + 2 H+  (cytoplasm)
   MetaNetX MNXR81878

6. N-acetylornithine carbamoyltransferase, EC 2.1.3.9
   N(2)-acetyl-L-ornithine + Carbamoyl phosphate => N-Acetyl-L-citrulline + phosphate  (cytoplasm)
   Genes: tkt or E9W_RS04210
   MetaNetX MNXR8742

7. Creatinine iminohydrolase
   creatinine + H2O + H+ <=> N-Methylhydantoin + Ammonium  (cytoplasm)
   Genes: E9W_RS08880 or WP_003672735.1 or E9W_RS05050

8. L-Erythro-4-Hydroxyglutamate:2-Oxoglutarate Aminotransferase, EC 2.6.1.1
   2-Oxoglutarate + erythro-4-hydroxy-L-glutamate(1-) => 4-hydroxy-2-oxoglutarate(2-) + L-glutamate  (cytoplasm)
   Genes: E9W_RS02795
   MetaNetX MNXR33771

9. gamma-glutamyl-gamma aminobutyric acid dehydrogenase, EC 1.2.1.-
   gamma-glutamyl-gamma-butyraldehyde + H2O + NADP+ <=> gamma-glutamyl-gamma aminobutyric acid + 2 H+ + NADPH  (cytoplasm)
   Genes: asd or E9W_RS08085
   MetaNetX MNXR2598

10. gamma-glutamyl-gamma-aminobutyric acid hydrolase, EC 3.5.1.94
   gamma-glutamyl-gamma aminobutyric acid + H2O => 4-Aminobutanoate + L-glutamate  (cytoplasm)
   Genes: WP_003659195.1

11. Gamma-glutamyl-gamma aminobutyric acid dehydrogenase, NAD, EC 1.2.1.-
   gamma-glutamyl-gamma-butyraldehyde + H2O + NAD+ <=> gamma-glutamyl-gamma aminobutyric acid + 2 H+ + NADH  (cytoplasm)
   Genes: asd or E9W_RS08085
   MetaNetX MNXR85589

12. Glutathionylspermidine synthetase, EC 6.3.1.8
   ATP + Reduced glutathione + Spermidine => ADP + Glutathionylspermidine + H+ + phosphate  (cytoplasm)
   Genes: DQN50_RS00795
   MetaNetX MNXR2823

13. ornithine transaminase, EC 2.6.1.13
   2-Oxoglutarate + Ornithine => L-Glutamate 5-semialdehyde + L-glutamate  (cytoplasm)
   Genes: E9W_RS05015
   MetaNetX MNXR32050

14. L-ProlineNADP+ 5-oxidoreductase, EC 1.5.1.2
   NADP+ + L-proline <=> 1-Pyrroline-5-carboxylate + 2 H+ + NADPH  (cytoplasm)
   Genes: proC or E9W_RS01055
   MetaNetX MNXR7299

15. L-ProlineNAD+ 5-Oxidoreductase, EC 1.5.1.2, 1.5.99.8
   NAD+ + L-proline => 1-Pyrroline-5-carboxylate + 2 H+ + NADH  (cytoplasm)
   Genes: proC or E9W_RS01055
   Rhea 14108; KEGG R01248; MetaNetX MNXR102303

16. Proline Dehydrogenase, EC 1.5.-.-, 1.5.99.8
   FAD + L-proline => 1-Pyrroline-5-carboxylate + FADH2 + H+  (cytoplasm)
   Genes: E9W_RS01890
   KEGG R10507; MetaNetX MNXR103187

17. Proline dehydrogenase (trans-4-Hydroxy-L-proline), EC 1.5.99.8
   trans-4-hydroxy-L-proline + FAD <=> L-1-Pyrroline-3-hydroxy-5-carboxylate + FADH2 + H+  (cytoplasm)
   Genes: E9W_RS01890
   MetaNetX MNXR85051

Genes: E9W_RS05090, tkt, E9W_RS04210, E9W_RS00165, E9W_RS08880, WP_003672735.1, E9W_RS05050, E9W_RS02795, asd, E9W_RS08085, WP_003659195.1, DQN50_RS00795, E9W_RS05015, proC, E9W_RS01055, E9W_RS01890